One subsystem of SRR9205807.asm1 (Gibbons-Lab/2021_microbiome_course_data), a genome-scale metabolic model of an organism or community that the file does not name: 5 reactions and 6 genes.
The model file names no subsystems; reactions are grouped by the subsystem or pathway that their identifiers have in BiGG, VMH, KEGG or MetaCyc, so a group may be only a fragment of its pathway.

reaction | equation | compartment | EC | gene rule | PMID
Acyl-CoA dehydrogenase (butanoyl-CoA) | Crotonoyl-CoA + H+ + NADH → Butanoyl-CoA + NAD+ | cytosol | 1.3.1.44, 1.3.1.9, 1.3.99.2 | k141_40_154 | -
Acyl-CoA dehydrogenase (hexanoyl-CoA) | H+ + Trans-Hex-2-enoyl-CoA + NADH ⇌ Hexanoyl-CoA (n-C6:0CoA) + NAD+ | cytosol | 1.3.1.44 | k141_40_154 | -
Acyl-CoA dehydrogenase (octanoyl-CoA) | NAD+ + Octanoyl-CoA (n-C8:0CoA) ⇌ H+ + NADH + Trans-Oct-2-enoyl-CoA | cytosol | 1.3.99.3 | k141_40_154 | -
Fatty acid  CoA ligase  tetradecanoate | ATP + CoA + Tetradecanoate (n-C14:0) → AMP + Diphosphate + Tetradecanoyl-CoA (n-C14:0CoA) | cytosol | - | k141_2_161 or k141_58_73 or k141_62_121 or k141_65_32 or k141_67_33 | -
Acyl-CoA dehydrogenase (tetradecanoyl-CoA) | NAD+ + Tetradecanoyl-CoA (n-C14:0CoA) ⇌ H+ + NADH + Trans-Tetradec-2-enoyl-CoA | cytosol | 1.3.99.3 | k141_40_154 | -

Subsystem: Fatty Acid Degradation